# De Novo Triacylglycerol Biosynthesis TG(18:1(9Z)/18:3(6Z,9Z,12Z)/22:6(4Z,7Z,10Z,13Z,16Z,19Z)) (SMP0090458, PW091478)

Organism: Rattus norvegicus
Category: Metabolic

## Description
A triglyceride (TG, triacylglycerol, TAG, or triacylglyceride) is an ester derived from glycerol and three fatty acids. Triglycerides are the main constituents of body fat in humans and other animals, as well as vegetable fat. They are also present in the blood to enable the bidirectional transference of adipose fat and blood glucose from the liver, and are a major component of human skin oils (Wikipedia). De novo biosynthesis of triglycerides is also known as the phosphatidic acid pathway, and it is mainly associated with the liver and adipose tissue. All membrane-localized enzymes are coloured dark green in the image. First, dihydroxyacetone phosphate (or glycerone phosphate) from glycolysis is used by the cytosolic enzyme glycerol-3-phosphate dehydrogenase [NAD(+)] to synthesize sn-glycerol 3-phosphate. Second, the mitochondrial outer membrane enzyme glycerol-3-phosphate acyltransferase esterifies an acyl-group to the sn-1 position of sn-glycerol 3-phosphate to form 1-acyl-sn-glycerol 3-phosphate (lysophosphatidic acid or LPA). The next three steps are localized to the endoplasmic reticulum membrane. The enzyme 1-acyl-sn-glycerol-3-phosphate acyltransferase converts LPA into phosphatidic acid (1,2-diacyl-sn-glycerol 3-phosphate) by esterifying an acyl-group to the sn-2 position of the glycerol backbone. Next, magnesium-dependent phosphatidate phosphatase catalyzes the conversion of phosphatidic acid into diacylglycerol. Last, the enzyme diacylglycerol O-acyltransferase synthesizes triacylglycerol from diacylglycerol and a fatty acyl-CoA.

## Proteins
Glycerol-3-phosphate dehydrogenase [NAD(+)] (Gpd1l, D3ZAP9); Glycerol-3-phosphate acyltransferase 2, mitochondrial (Gpat2, D3ZI76); 1-acylglycerol-3-phosphate O-acyltransferase 1; Lipin 2; Diacylglycerol O-acyltransferase 1 (Dgat1, Q9ERM3)

## Metabolites
Coenzyme A; DG(18:1(9Z)/18:3(6Z,9Z,12Z)/0:0); Dihydroxyacetone phosphate; Docosahexaenoyl-CoA; Glycerol 3-phosphate; Hydrogen Ion; LPA(18:1(9Z)/0:0); NAD; NADH; Oleoyl-CoA; PA(18:1(9Z)/18:3(6Z,9Z,12Z)); Phosphate; TG(18:1(9Z)/18:3(6Z,9Z,12Z)/22:6(4Z,7Z,10Z,13Z,16Z,19Z)); Water; gamma-Linolenoyl-CoA

## Reactions and transport
1. NADH + Dihydroxyacetone phosphate + Hydrogen Ion => NAD + Glycerol 3-phosphate; catalysed by Glycerol-3-phosphate dehydrogenase [NAD(+)], cytoplasmic (Gpd1l)
2. Oleoyl-CoA + Glycerol 3-phosphate => Coenzyme A + LPA(18:1(9Z)/0:0); catalysed by Glycerol-3-phosphate acyltransferase 2, mitochondrial (Gpat2)
3. Transport: LPA(18:1(9Z)/0:0) [Mitochondrial Outer Membrane] => LPA(18:1(9Z)/0:0) [Endoplasmic Reticulum Membrane]
4. LPA(18:1(9Z)/0:0) + gamma-Linolenoyl-CoA => Coenzyme A + PA(18:1(9Z)/18:3(6Z,9Z,12Z)); catalysed by 1-acylglycerol-3-phosphate O-acyltransferase 1
5. Water + PA(18:1(9Z)/18:3(6Z,9Z,12Z)) => DG(18:1(9Z)/18:3(6Z,9Z,12Z)/0:0) + Phosphate; catalysed by Lipin 2
6. Docosahexaenoyl-CoA + DG(18:1(9Z)/18:3(6Z,9Z,12Z)/0:0) => Coenzyme A + TG(18:1(9Z)/18:3(6Z,9Z,12Z)/22:6(4Z,7Z,10Z,13Z,16Z,19Z)); catalysed by Diacylglycerol O-acyltransferase (Dgat1)

## Linked pathways
Glycolysis via Dihydroxyacetone phosphate